One subsystem of Path2Models BMID000000140296, a genome-scale metabolic model of Paludibacter propionicigenes (strain DSM 17365 / JCM 13257 / WB4): 25 reactions and 19 genes.
The model assigns no subsystems; reactions are grouped by the KEGG pathway of their KEGG reaction, so a group may be only a fragment of its pathway. Arrows are two-way because the pipeline did not curate directions.

1. R03898, EC 4.2.1.35
   H2O + citraconate(2-) <=> D-erythro-3-methylmalate(2-)  (intracellular)
   Genes: Palpr_0053 or Palpr_0055

2. (2R,3S)-3-methylmalate:NAD+ oxidoreductase, EC 1.1.1.85, 1.1.1.n5
   NADH(2-) + CO(2) + 2-oxobutanoate <=> D-erythro-3-methylmalate(2-) + NAD(+)  (intracellular)
   Genes: Palpr_0058

3. 3-Isopropylmalate:NAD+ oxidoreductase, EC 1.1.1.85
   H(+) + NADH(2-) + (2S)-2-isopropyl-3-oxosuccinate(2-) <=> NAD(+) + (2R,3S)-3-isopropylmalate(2-)  (intracellular)
   Genes: Palpr_0058 or MetaCyc_GHIQ_59_MONOMER

4. 3-Isopropylmalate hydro-lyase, EC 4.2.1.33
   (2R,3S)-3-isopropylmalate(2-) <=> 2-isopropylmaleate(2-) + H2O  (intracellular)
   Genes: Palpr_0053 or Palpr_0055 or MetaCyc_GHIQ_54_MONOMER or MetaCyc_GHIQ_56_MONOMER

5. 2-Isopropylmalate hydro-lyase, EC 4.2.1.33
   (2S)-2-isopropylmalate(2-) <=> 2-isopropylmaleate(2-) + H2O  (intracellular)
   Genes: Palpr_0053 or Palpr_0055 or MetaCyc_GHIQ_54_MONOMER or MetaCyc_GHIQ_56_MONOMER

6. L-leucine:NAD+ oxidoreductase (deaminating), EC 1.4.1.9
   H(+) + NADH(2-) + NH4(+) + 4-methyl-2-oxopentanoate <=> L-leucine zwitterion + H2O + NAD(+)  (intracellular)
   Genes: Palpr_1511

7. L-Leucine:2-oxoglutarate aminotransferase, EC 2.6.1.42, 2.6.1.6, 2.6.1.67
   4-methyl-2-oxopentanoate + L-glutamate <=> L-leucine zwitterion + 2-oxoglutarate  (intracellular)
   Genes: Palpr_1511 or MetaCyc_GHIQ_1549_MONOMER

8. L-Valine:2-oxoglutarate aminotransferase, EC 2.6.1.42, 2.6.1.6
   3-methyl-2-oxobutanoate + L-glutamate <=> L-valine zwitterion + 2-oxoglutarate  (intracellular)
   Genes: Palpr_1511 or MetaCyc_GHIQ_1549_MONOMER

9. L-Isoleucine:2-oxoglutarate aminotransferase, EC 2.6.1.42, 2.6.1.67
   2-oxoglutarate + L-isoleucine zwitterion <=> (S)-3-methyl-2-oxovalerate + L-glutamate  (intracellular)
   Genes: Palpr_1511 or MetaCyc_GHIQ_1549_MONOMER

10. (R)-2,3-Dihydroxy-3-methylpentanoate hydro-lyase, EC 4.2.1.9
   H2O + (S)-3-methyl-2-oxovalerate <=> (2R,3R)-2,3-dihydroxy-3-methylpentanoate  (intracellular)
   Genes: Palpr_0136 or MetaCyc_GHIQ_140_MONOMER

11. (R)-2,3-Dihydroxy-3-methylpentanoate:NADP+ oxidoreductase (isomerizing), EC 1.1.1.86
   H(+) + (R)-3-hydroxy-3-methyl-2-oxopentanoate + NADPH <=> (2R,3R)-2,3-dihydroxy-3-methylpentanoate + NADP(+)  (intracellular)
   Genes: Palpr_0140

12. (R)-2,3-Dihydroxy-3-methylbutanoate:NADP+ oxidoreductase (isomerizing), EC 1.1.1.86
   H(+) + 3-hydroxy-3-methyl-2-oxobutanoate + NADPH <=> NADP(+) + 2,3-dihydroxy-3-methylbutanoate  (intracellular)
   Genes: Palpr_0140

13. 2,3-Dihydroxy-3-methylbutanoate hydro-lyase, EC 4.2.1.9
   2,3-dihydroxy-3-methylbutanoate <=> H2O + 3-methyl-2-oxobutanoate  (intracellular)
   Genes: Palpr_0136 or MetaCyc_GHIQ_140_MONOMER

14. acetyl-CoA:3-methyl-2-oxobutanoate C-acetyltransferase (thioester-hydrolysing, carboxymethyl-forming), EC 2.3.3.13, 4.1.3.12
   H2O + acetyl-CoA(4-) + 3-methyl-2-oxobutanoate <=> H(+) + CoA + (2S)-2-isopropylmalate(2-)  (intracellular)
   Genes: Palpr_0052 or MetaCyc_GHIQ_53_MONOMER

15. L-Valine:pyruvate aminotransferase, EC 2.6.1.66
   3-methyl-2-oxobutanoate + L-alanine zwitterion <=> L-valine zwitterion + pyruvate  (intracellular)
   Genes: Palpr_1511

16. R07399, EC 2.3.1.182
   H2O + acetyl-CoA(4-) + pyruvate <=> H(+) + CoA + D-citramalate(2-)  (intracellular)
   Genes: Palpr_0056 or MetaCyc_GHIQ_57_MONOMER

17. (R)-2-Methylmalate hydro-lyase, EC 4.2.1.35
   H2O + citraconate(2-) <=> D-citramalate(2-)  (intracellular)
   Genes: Palpr_0053 or Palpr_0055

18. pyruvate:2-oxobutanoate acetaldehydetransferase (decarboxylating), EC 2.2.1.6, 4.1.3.18
   H(+) + 2-oxobutanoate + pyruvate <=> (S)-2-hydroxy-2-ethyl-3-oxobutanoate + CO(2)  (intracellular)
   Genes: Palpr_0137 or Palpr_0138 or MetaCyc_GHIQ_141_MONOMER or MetaCyc_GHIQ_142_MONOMER

19. (S)-2-Aceto-2-hydroxybutanoate:NADP+ oxidoreductase (isomerizing), EC 1.1.1.86, 5.4.99.3
   (S)-2-hydroxy-2-ethyl-3-oxobutanoate <=> (R)-3-hydroxy-3-methyl-2-oxopentanoate  (intracellular)
   Genes: Palpr_0140

20. pyruvate:pyruvate acetaldehydetransferase (decarboxylating), EC 2.2.1.6, 4.1.3.18
   H(+) + 2 pyruvate <=> CO(2) + 2-acetyllactate  (intracellular)
   Genes: Palpr_0137 or Palpr_0138 or MetaCyc_GHIQ_141_MONOMER or MetaCyc_GHIQ_142_MONOMER

21. 2-Acetolactate methylmutase, EC 1.1.1.86, 5.4.99.3
   3-hydroxy-3-methyl-2-oxobutanoate <=> 2-acetyllactate  (intracellular)
   Genes: Palpr_0140

22. R01652, EC 1.1.1.85
   H(+) + (2S)-2-isopropyl-3-oxosuccinate(2-) <=> CO(2) + 4-methyl-2-oxopentanoate  (intracellular)
   Genes: Palpr_0058

23. L-Valine:NAD+ oxidoreductase(deaminating), EC 1.4.1.23, 1.4.1.9
   H(+) + NADH(2-) + NH4(+) + 3-methyl-2-oxobutanoate <=> L-valine zwitterion + H2O + NAD(+)  (intracellular)
   Genes: Palpr_1511

24. L-Isoleucine:NAD+ oxidoreductase(deaminating), EC 1.4.1.9
   H2O + L-isoleucine zwitterion + NAD(+) <=> H(+) + NADH(2-) + NH4(+) + (S)-3-methyl-2-oxovalerate  (intracellular)
   Genes: Palpr_1511

25. L-threonine ammonia-lyase (2-oxobutanoate-forming), EC 4.3.1.19
   NH4(+) + 2-oxobutanoate <=> L-threonine zwitterion  (intracellular)

Genes: Palpr_1511, MetaCyc_GHIQ_1549_MONOMER, Palpr_0056, MetaCyc_GHIQ_57_MONOMER, Palpr_0053, Palpr_0055, Palpr_0058, Palpr_0140, MetaCyc_GHIQ_54_MONOMER, MetaCyc_GHIQ_56_MONOMER, MetaCyc_GHIQ_59_MONOMER, Palpr_0052, MetaCyc_GHIQ_53_MONOMER, Palpr_0136, MetaCyc_GHIQ_140_MONOMER, Palpr_0137, Palpr_0138, MetaCyc_GHIQ_141_MONOMER, MetaCyc_GHIQ_142_MONOMER

Subsystem: Valine, leucine and isoleucine biosynthesis